Ubiquinone and other terpenoid-quinone biosynthesis in Lactobacillus gasseri ATCC 33323 = JCM 1131
Subsystem of KBase model GCF_000014425.1, a genome-scale metabolic model of Lactobacillus gasseri ATCC 33323 = JCM 1131. It holds 13 reactions and 1 gene.
The model file names no subsystems; reactions are grouped by the subsystem or pathway that their identifiers have in BiGG, VMH, KEGG or MetaCyc, so a group may be only a fragment of its pathway.

1. L-Tyrosine:2-oxoglutarate aminotransferase (rxn00527_c0), EC 2.6.1.1, 2.6.1.5, 2.6.1.57
   2-Oxoglutarate + L-Tyrosine ⇌ L-Glutamate + p-hydroxyphenylpyruvate  (cytosol)
   Genes: LGAS_RS06210

2. 4-Hydroxyphenylpyruvate:oxygen oxidoreductase (hydroxylating,decarboxylating) (rxn01827_c0), EC 1.13.11.27
   CO2 + Homogentisate → O2 + p-hydroxyphenylpyruvate  (cytosol)

3. (1R,6R)-6-hydroxy-2-succinylcyclohexa-2,4-diene-1-carboxylate hydrolyase (2-succinylbenzoate-forming) (rxn02832_c0), EC 4.2.1.113
   SHCHC → H2O + Succinylbenzoate  (cytosol)

4. O-Succinylbenzoate:CoA ligase (AMP-forming) (rxn02831_c0), EC 6.2.1.26
   ATP + CoA + Succinylbenzoate → PPi + AMP + H+ + Succinylbenzoyl-CoA  (cytosol)

5. O-Succinylbenzoyl-CoA 1,4-dihydroxy-2-naphthoate-lyase (rxn02898_c0), EC 4.1.3.36
   Succinylbenzoyl-CoA → CoA + 1-4-Dihydroxy-2-naphthoate  (cytosol)

6. S-adenosyl-L-methionine:3-(all-trans-octaprenyl)benzene-1,2-diol 2-O-methyltransferase (rxn03395_c0), EC 2.1.1.222
   S-Adenosyl-L-methionine + 2-Octaprenyl-6-hydroxyphenol → S-Adenosyl-homocysteine + H+ + 2-Octaprenyl-6-methoxyphenol  (cytosol)

7. all-trans-octaprenyl-diphosphate:4-hydroxybenzoate 3-octaprenyltransferase (rxn03893_c0), EC 2.5.1.-, 2.5.1.39
   4-Hydroxybenzoate + Farnesylfarnesylgeraniol → PPi + H+ + 3-Octaprenyl-4-hydroxybenzoate  (cytosol)

8. 3-octaprenyl-4-hydroxybenzoate carboxy-lyase (rxn03393_c0), EC 4.1.1.-
   H+ + 3-Octaprenyl-4-hydroxybenzoate → CO2 + 2-Octaprenylphenol  (cytosol)

9. Chorismate hydroxymutase (rxn01258_c0), EC 5.4.4.2, 5.4.99.6
   Chorismate → Isochorismate  (cytosol)

10. trans-cinnamate,NADPH:oxygen oxidoreductase (4-hydroxylating) (rxn01611_c0), EC 1.14.13.11
   H2O + NADP + 4-Coumarate → NADPH + O2 + H+ + (E)-Cinnamate  (cytosol)

11. rxn03397_c0, EC 2.1.1.201
   S-Adenosyl-L-methionine + 2-Octaprenyl-6-methoxy-1,4-benzoquinone → S-Adenosyl-homocysteine + H+ + 2-Octaprenyl-3-methyl-6-methoxy-1,4-benzoquinone  (cytosol)

12. 2-Octaprenyl-3-methyl-6-methoxy-1,4-benzoquinone ,NADPH2:oxygen oxidoreductase (rxn04139_c0), EC 1.14.13.-
   NADPH + O2 + H+ + 2-Octaprenyl-3-methyl-6-methoxy-1,4-benzoquinone → H2O + NADP + 2-Octaprenyl-3-methyl-5-hydroxy-6-methoxy-1,4-benzoquinone  (cytosol)

13. 3-demethylubiquinone-9 3-o-methyltransferase (rxn11946_c0), EC 2.1.1.64
   S-Adenosyl-L-methionine + 2-Octaprenyl-3-methyl-5-hydroxy-6-methoxy-1,4-benzoquinone → S-Adenosyl-homocysteine + H+ + Ubiquinone-8  (cytosol)